NL_bin_23_pep (JianfengLiu1/Biohydrogen_GEMs_iMeta): Oxidative Phosphorylation
Organism: an organism or community that the file does not name
4 reactions and 3 genes.
The model file names no subsystems; reactions are grouped by the subsystem or pathway that their identifiers have in BiGG, VMH, KEGG or MetaCyc, so a group may be only a fragment of its pathway.

1. Cytochrome oxidase bo3 (ubiquinol-8: 4 protons) (periplasm)
   4 H+ [cytosol] + 0.5 O2 [cytosol] + Ubiquinol-8 [cytosol] -> H2O [cytosol] + 4 H+ [periplasm] + Ubiquinone-8 [cytosol]
   MetaNetX MNXR97036

2. Hydrogenase (ubiquinone-8: 2 protons) (periplasm)
   Hydrogen [cytosol] + 2 H+ [cytosol] + Ubiquinone-8 [cytosol] -> 2 H+ [periplasm] + Ubiquinol-8 [cytosol]
   Genes: NL_bin_23_GM000927 and NL_bin_23_GM000928
   Rhea 29059, 29060; MetaNetX MNXR100753

3. Thioredoxin reductase (NADPH), EC 1.6.4.5, 1.8.1.9
   H+ + NADPH + Oxidized thioredoxin -> NADP+ + Reduced thioredoxin  (cytosol)
   Genes: NL_bin_23_GM000615
   KEGG R02016; MetaNetX MNXR104766

4. NADH dehydrogenase (menaquinone-8 & 3 protons) (periplasm), EC 1.6.5.3
   4 H+ [cytosol] + Menaquinone 8 [cytosol] + NADH [cytosol] -> 3 H+ [periplasm] + Menaquinol 8 [cytosol] + NAD+ [cytosol]